Lipopolysaccharide biosynthesis in Helicobacter pylori UM066
Subsystem of 1321940.5 (emmamglass/PATHGENN), a genome-scale metabolic model of Helicobacter pylori UM066. It holds 19 reactions and 18 genes.
The model file names no subsystems; reactions are grouped by the subsystem or pathway that their identifiers have in BiGG, VMH, KEGG or MetaCyc, so a group may be only a fragment of its pathway.
Identifiers like hpyu:K751_07750 are KEGG genes, often of other species, which seem to stand in for this genome's matching genes.

1. 2-Dehydro-3-deoxy-D-octonate-8-phosphate, EC 2.5.1.55, 4.1.2.16
   D-Arabinose5-phosphate + H2O + Phosphoenolpyruvate → Phosphate + 3-Deoxy-D-manno-octulosonate8-phosphate  (cytosol)
   Genes: hpyu:K751_07750

2. 3-Deoxy-Manno-Octulosonate-8-Phosphatase, EC 3.1.3.45
   3-Deoxy-D-manno-octulosonate8-phosphate + H2O → KDO + Phosphate  (cytosol)
   Genes: hpyu:K751_07865

3. CTP:3-deoxy-D-manno-octulosonate cytidylyltransferase, EC 2.7.7.38
   CTP + KDO → CMP-KDO + PPi + H+  (cytosol)
   Genes: hpyu:K751_06285

4. Cmp-3-Deoxy-D-Manno-Oct-2-Ulosonate:(Kdo)-Lipid Iva 3-Deoxy-D-Manno-Oct-2-Ulosonate Transferase, EC 2.4.99.13
   KDO-lipid IV(A) + CMP-KDO ⇌ kdo2-lipid iva + CMP + H+  (cytosol)
   Genes: gdj:Gdia_3122 or hpyu:K751_02650 or hhl:Halha_2401

5. LAUROYLACYLTRAN-RXN, EC 2.3.1.-, 2.3.1.241
   kdo2-lipid iva + Dodecanoyl-ACP ⇌ Lauroyl-KDO2-lipid IV(A) + ACP  (cytosol)
   Genes: hpyu:K751_06040

6. (R)-3-Hydroxytetradecanoly-[Acyl-Carrier-Protein]:Udp-N-Acetyl-Glucosamine 3-O-(3-Hydroxytetradecanoyl)Transferase, EC 2.3.1.129
   UDP-N-acetylglucosamine + H+ + HMA ⇌ UDP-3-O-(beta-hydroxymyristoyl)-N-acetylglucosamine + ACP  (cytosol)
   Genes: hpyu:K751_07600

7. LpxC deacetylase, EC 3.5.1.108
   UDP-3-O-(beta-hydroxymyristoyl)-N-acetylglucosamine + H2O ⇌ Acetate + UDP-3-O-(beta-hydroxymyristoyl)-D-glucosamine  (cytosol)
   Genes: hpyu:K751_05480

8. (3R)-3-Hydroxymyristoyl-[Acyl-Carrier Protein]:Udp-3-O-[(3R)-3-Hydroxymyristoyl]-Alpha-D-Glucosamine N-Acetyltransferase, EC 2.3.1.191
   UDP-2,3-bis(3-hydroxytetradecanoyl)glucosamine + ACP ⇌ UDP-3-O-(beta-hydroxymyristoyl)-D-glucosamine + HMA  (cytosol)
   Genes: hpyu:K751_06655

9. Cmp-3-Deoxy-D-Manno-Oct-2-Ulosonate:Lipid Iva 3-Deoxy-D-Manno-Oct-2-Ulosonate Transferase, EC 2.4.99.12
   CMP-KDO + Lipid IV(A) ⇌ KDO-lipid IV(A) + CMP + H+  (cytosol)
   Genes: gdj:Gdia_3122 or hpyu:K751_02650 or hhl:Halha_2401

10. D-Glycero-Alpha-D-Manno-Heptose 1,7-Bisphosphate 7-Phosphohydrolase, EC 3.1.3.83
   (5R)-5-[(1R)-1-hydroxy-2-(phosphonatooxy)ethyl]-1-O-phosphonato-alpha-D-lyxopyranose + H2O ⇌ 1-O-phosphonato-D-glycero-alpha-D-manno-heptopyranose + Phosphate  (cytosol)
   Genes: hpyu:K751_05005

11. sedoheptulose 7-phosphate isomerase, EC 5.3.1.28
   Sedoheptulose7-phosphate ⇌ D-Glycero-D-manno-heptose7-phosphate  (cytosol)
   Genes: hpyu:K751_04990

12. D-glycero-D-manno-heptose 7-phosphate kinase, EC 2.7.1.167
   D-Glycero-D-manno-heptose7-phosphate + ATP ⇌ D-Glycero-D-manno-heptose1-7-bisphosphate + ADP + H+  (cytosol)
   Genes: hpyu:K751_04995

13. D-Glycero-Beta-D-Manno-Heptose 1,7-Bisphosphate 7-Phosphohydrolase, EC 3.1.3.82
   H2O + D-Glycero-D-manno-heptose1-7-bisphosphate ⇌ Phosphate + D-Glycero-D-manno-heptose1-phosphate  (cytosol)
   Genes: hpyu:K751_05005

14. D-glycero-D-manno-hepose 1-phosphate adenyltransferase, EC 2.7.7.70
   D-Glycero-D-manno-heptose1-phosphate + ATP → ADP-D-glycero-D-manno-heptose + PPi  (cytosol)
   Genes: hpyu:K751_04995

15. ADP-D-glycero-D-manno-heptose 6-epimerase, EC 5.1.3.20
   ADP-D-glycero-D-manno-heptose ⇌ ADP-L-glycero-D-manno-heptose  (cytosol)
   Genes: hpyu:K751_05000

16. D-glycero-alpha-D-manno-heptose 7-phosphate aldose-ketose-isomerase, EC 5.3.1.28
   Sedoheptulose7-phosphate ⇌ (5R)-5-[(1R)-1-hydroxy-2-(phosphonatooxy)ethyl]-alpha-D-lyxopyranose  (cytosol)
   Genes: hpyu:K751_04990

17. Udp-2,3-Diacylglucosamine Pyrophosphatase, EC 3.6.1.54
   H2O + UDP-2,3-bis(3-hydroxytetradecanoyl)glucosamine → 2 H+ + UMP + Lipid X  (cytosol)
   Genes: hpyu:K751_02360

18. Udp-2,3-Bis(3-Hydroxytetradecanoyl)Glucosamine:2,3-Bis-(3-Hydroxytetradecanoyl)-Alpha-D-Glucosaminyl-1-Phosphate 2,3-Bis(3-Hydroxytetradecanoyl)-Glucosaminyltransferase, EC 2.4.1.182
   Lipid X + UDP-2,3-bis(3-hydroxytetradecanoyl)glucosamine ⇌ Lipid A disaccharide + UDP  (cytosol)
   Genes: hpyu:K751_05040 or bacc:BRDCF_p905

19. Lipid-A 4'-Kinase, EC 2.7.1.130
   Lipid A disaccharide + ATP ⇌ Lipid IV(A) + ADP + H+  (cytosol)
   Genes: hpyu:K751_05805

Genes: hpyu:K751_05480, hpyu:K751_06040, hpyu:K751_04995, hpyu:K751_07865, hpyu:K751_07750, hpyu:K751_05805, hpyu:K751_05005, hpyu:K751_06285, hpyu:K751_04990, gdj:Gdia_3122, hpyu:K751_02650, hhl:Halha_2401, hpyu:K751_07600, hpyu:K751_05000, hpyu:K751_06655, hpyu:K751_05040, bacc:BRDCF_p905, hpyu:K751_02360